One subsystem of Gut microbiome atlas model msp_0078, a genome-scale metabolic model of Prevotella sp. CAG:732 (metagenomic species pangenome msp_0078): 47 reactions.
The model file names no subsystems; reactions are grouped by the subsystem or pathway that their identifiers have in BiGG, VMH, KEGG or MetaCyc, so a group may be only a fragment of its pathway.

- ATP + Acetyl-CoA + H2CO3 <-> ADP + Phosphate + H+ + Malonyl-CoA in the cytosol. Acetyl-CoA:carbon-dioxide ligase (ADP-forming) (EC 6.4.1.2), no gene assigned.
- Malonyl-CoA + ACP <-> CoA + Malonyl-acyl-carrierprotein- in the cytosol. malonyl-ACP:[acyl-carrier-protein] transferase (EC 2.3.1.0, 2.3.1.39, 2.3.1.85, 2.3.1.86), no gene assigned.
- H+ + Octanoyl-ACP + Malonyl-acyl-carrierprotein- -> CO2 + 3-oxodecanoyl-acp + ACP in the cytosol. Octanoyl-[acyl-carrier protein]:malonyl-[acyl-carrier-protein] (EC 2.3.1.41, 2.3.1.85, 2.3.1.86, 2.3.1.179, 2.3.1.180), no gene assigned.
- NADPH + H+ + 3-oxodecanoyl-acp -> NADP + (R)-3-Hydroxydecanoyl-[acyl-carrier protein] in the cytosol. (3R)-3-Hydroxydecanoyl-[acyl-carrier-protein]:NADP+ oxidoreductase (EC 1.1.1.100, 2.3.1.85, 2.3.1.86), no gene assigned.
- (R)-3-Hydroxydecanoyl-[acyl-carrier protein] <-> H2O + (2E)-Decenoyl-[acp] in the cytosol. (3R)-3-Hydroxybutanoyl-[acyl-carrier-protein] hydro-lyase (EC 2.3.1.85, 2.3.1.86, 4.2.1.58, 4.2.1.60, 4.2.1.61), no gene assigned.
- NADH + H+ + (2E)-Decenoyl-[acp] -> NAD + Decanoyl-ACP in the cytosol. Decanoyl-[acyl-carrier protein]:malonyl-CoA (EC 1.3.1.9, 2.3.1.86), no gene assigned.
- H+ + Decanoyl-ACP + Malonyl-acyl-carrierprotein- -> CO2 + 3-oxododecanoyl-acp + ACP in the cytosol. Decanoyl-[acyl-carrier protein]:malonyl-[acyl-carrier-protein] (EC 2.3.1.41, 2.3.1.85, 2.3.1.86, 2.3.1.179, 2.3.1.180), no gene assigned.
- NADPH + H+ + 3-oxododecanoyl-acp -> NADP + D-3-Hydroxydodecanoyl-[acp] in the cytosol. (3R)-3-Hydroxydodecanoyl-[acyl-carrier-protein]:NADP+ oxidoreductase (EC 1.1.1.100, 2.3.1.85, 2.3.1.86), no gene assigned.
- D-3-Hydroxydodecanoyl-[acp] <-> H2O + (2E)-Dodecenoyl-[acp] in the cytosol. (3R)-3-Hydroxybutanoyl-[acyl-carrier-protein] hydro-lyase (EC 2.3.1.85, 2.3.1.86, 4.2.1.58, 4.2.1.60, 4.2.1.61), no gene assigned.
- NADH + H+ + (2E)-Dodecenoyl-[acp] -> NAD + Dodecanoyl-ACP in the cytosol. Dodecanoyl-[acyl-carrier protein]:malonyl-CoA (EC 1.3.1.9, 2.3.1.86), no gene assigned.
- H+ + Dodecanoyl-ACP + Malonyl-acyl-carrierprotein- -> CO2 + 3-oxotetradecanoyl-acp + ACP in the cytosol. dodecanoyl-[acyl-carrier-protein]:malonyl-[acyl-carrier-protein] (EC 2.3.1.41, 2.3.1.85, 2.3.1.86, 2.3.1.179, 2.3.1.180), no gene assigned.
- NADPH + H+ + 3-oxotetradecanoyl-acp -> NADP + HMA in the cytosol. (3R)-3-Hydroxytetradecanoyl-[acyl-carrier-protein]:NADP+ (EC 1.1.1.100, 2.3.1.85, 2.3.1.86), no gene assigned.
- HMA <-> H2O + (2E)-Tetradecenoyl-[acp] in the cytosol. (3R)-3-Hydroxypalmitoyl-[acyl-carrier-protein] hydro-lyase (EC 2.3.1.85, 2.3.1.86, 4.2.1.61), no gene assigned.
- NADH + H+ + (2E)-Tetradecenoyl-[acp] -> NAD + Myristoyl-ACP in the cytosol. Tetradecanoyl-[acyl-carrier protein]:malonyl-CoA (EC 1.3.1.9, 2.3.1.86), no gene assigned.
- H+ + Myristoyl-ACP + Malonyl-acyl-carrierprotein- -> CO2 + 3-oxohexadecanoyl-acp + ACP in the cytosol. Tetradecanoyl-[acyl-carrier protein]:malonyl-[acyl-carrier-protein] (EC 2.3.1.41, 2.3.1.85, 2.3.1.86, 2.3.1.179, 2.3.1.180), no gene assigned.
- NADPH + H+ + 3-oxohexadecanoyl-acp -> NADP + R-3-hydroxypalmitoyl-acyl-carrierprotein- in the cytosol. (3R)-3-Hydroxypalmitoyl-[acyl-carrier-protein]:NADP+ oxidoreductase (EC 1.1.1.100, 2.3.1.85, 2.3.1.86), no gene assigned.
- R-3-hydroxypalmitoyl-acyl-carrierprotein- <-> H2O + (2E)-Hexadecenoyl-[acp] in the cytosol. (3R)-3-Hydroxypalmitoyl-[acyl-carrier-protein] hydro-lyase (EC 2.3.1.85, 2.3.1.86, 4.2.1.61), no gene assigned.
- NADH + H+ + (2E)-Hexadecenoyl-[acp] -> NAD + hexadecanoyl-acp in the cytosol. Hexadecanoyl-[acyl-carrier protein]:malonyl-CoA (EC 1.3.1.9, 2.3.1.86), no gene assigned.
- H2O + hexadecanoyl-acp -> H+ + Palmitate + ACP in the cytosol. Oleoyl-[acyl-carrier-protein] hydrolase (EC 2.3.1.85, 3.1.2.14), no gene assigned.
- ATP + CoA + H+ + Palmitate -> PPi + AMP + Palmitoyl-CoA in the cytosol. Palmitate:CoA ligase (AMP-forming) (EC 6.2.1.3), no gene assigned.
- NADPH + H+ + (2E)-Hexadecenoyl-[acp] -> NADP + hexadecanoyl-acp in the cytosol. Hexadecanoyl-[acyl-carrier protein:malonyl-CoA (EC 1.3.1.10, 2.3.1.85), no gene assigned.
- H2O + Myristoyl-ACP -> H+ + Myristic acid + ACP in the cytosol. fatty-acyl-ACP hydrolase (EC 3.1.2.14), no gene assigned.
- NADPH + H+ + (2E)-Tetradecenoyl-[acp] -> NADP + Myristoyl-ACP in the cytosol. Tetradecanoyl-[acyl-carrier protein]:malonyl-CoA (EC 1.3.1.10, 2.3.1.85), no gene assigned.
- H2O + Dodecanoyl-ACP -> H+ + ddca + ACP in the cytosol. Dodecanoyl-[acyl-carrier-protein] hydrolase (EC 3.1.2.21, 3.1.2.14), no gene assigned.
- NADPH + H+ + (2E)-Dodecenoyl-[acp] -> NADP + Dodecanoyl-ACP in the cytosol. Dodecanoyl-[acyl-carrier protein]: malonyl-CoA (EC 1.3.1.10, 2.3.1.85), no gene assigned.
- H2O + Decanoyl-ACP -> H+ + Decanoate + ACP in the cytosol. fatty-acyl-ACP hydrolase (EC 3.1.2.14, 3.1.2.-), no gene assigned.
- NADPH + H+ + (2E)-Decenoyl-[acp] -> NADP + Decanoyl-ACP in the cytosol. Decanoyl-[acyl-carrier protein]:malonyl-CoA (EC 1.3.1.10, 2.3.1.85), no gene assigned.
- H+ + Butyryl-ACP + Malonyl-acyl-carrierprotein- -> CO2 + 3-Oxohexanoyl-[acp] + ACP in the cytosol. butyryl-[acyl-carrier protein]:malonyl-[acyl-carrier-protein] (EC 2.3.1.41, 2.3.1.85, 2.3.1.86, 2.3.1.179, 2.3.1.180), no gene assigned.
- NADPH + H+ + 3-Oxohexanoyl-[acp] -> NADP + D-3-Hydroxyhexanoyl-[acp] in the cytosol. (3R)-3-Hydroxyhexanoyl-[acyl-carrier-protein]:NADP+ oxidoreductase (EC 1.1.1.100, 2.3.1.85, 2.3.1.86), no gene assigned.
- D-3-Hydroxyhexanoyl-[acp] <-> H2O + (2E)-Hexenoyl-[acp] in the cytosol. (3R)-3-Hydroxybutanoyl-[acyl-carrier-protein] hydro-lyase (EC 2.3.1.85, 2.3.1.86, 4.2.1.58), no gene assigned.
- NADH + H+ + (2E)-Hexenoyl-[acp] -> NAD + Hexanoyl-ACP in the cytosol. Hexanoyl-[acyl-carrier protein]:malonyl-CoA (EC 1.3.1.9, 2.3.1.86), no gene assigned.
- H+ + Hexanoyl-ACP + Malonyl-acyl-carrierprotein- -> CO2 + 3-oxooctanoyl-acp + ACP in the cytosol. hexanoyl-[acyl-carrier protein]:malonyl-[acyl-carrier-protein] (EC 2.3.1.41, 2.3.1.85, 2.3.1.86, 2.3.1.179, 2.3.1.180), no gene assigned.
- NADPH + H+ + 3-oxooctanoyl-acp -> NADP + (R)-3-Hydroxyoctanoyl-[acyl-carrier protein] in the cytosol. (3R)-3-Hydroxyoctanoyl-[acyl-carrier-protein]:NADP+ oxidoreductase (EC 1.1.1.100, 2.3.1.85, 2.3.1.86), no gene assigned.
- (R)-3-Hydroxyoctanoyl-[acyl-carrier protein] <-> H2O + (2E)-Octenoyl-[acp] in the cytosol. (3R)-3-Hydroxybutanoyl-[acyl-carrier-protein] hydro-lyase (EC 2.3.1.85, 2.3.1.86, 4.2.1.58, 4.2.1.59, 4.2.1.61), no gene assigned.
- NADH + H+ + (2E)-Octenoyl-[acp] -> NAD + Octanoyl-ACP in the cytosol. Octanoyl-[acyl-carrier protein]:malonyl-CoA (EC 1.3.1.9, 2.3.1.86), no gene assigned.
- H2O + Octanoyl-ACP -> H+ + octanoate + ACP in the cytosol. fatty-acyl-ACP hydrolase (EC 3.1.2.14, 3.1.2.-), no gene assigned.
- NADPH + H+ + (2E)-Octenoyl-[acp] -> NADP + Octanoyl-ACP in the cytosol. Octanoyl-[acyl-carrier protein]:malonyl-CoA (EC 1.3.1.10, 2.3.1.85), no gene assigned.
- NADPH + H+ + (2E)-Hexenoyl-[acp] -> NADP + Hexanoyl-ACP in the cytosol. Hexanoyl-[acyl-carrier protein]:oxoacyl- and enoyl-reducing and (EC 1.3.1.10, 2.3.1.85), no gene assigned.
- H+ + Malonyl-acyl-carrierprotein- + Acetyl-ACP -> CO2 + Acetoacetyl-ACP + ACP in the cytosol. Acyl-[acyl-carrier-protein]:malonyl-[acyl-carrier-protein] (EC 2.3.1.41, 2.3.1.85, 2.3.1.86, 2.3.1.179, 2.3.1.180), no gene assigned.
- NADP + (R)-3-Hydroxybutanoyl-[acyl-carrier protein] <-> NADPH + H+ + Acetoacetyl-ACP in the cytosol. (3R)-3-Hydroxybutanoyl-[acyl-carrier protein]:NADP+ oxidoreductase (EC 1.1.1.100, 2.3.1.85, 2.3.1.86), no gene assigned.
- (R)-3-Hydroxybutanoyl-[acyl-carrier protein] <-> H2O + But-2-enoyl-[acyl-carrier protein] in the cytosol. (3R)-3-Hydroxybutanoyl-[acyl-carrier-protein] hydro-lyase (EC 4.2.1.58), no gene assigned.
- NADH + H+ + But-2-enoyl-[acyl-carrier protein] -> NAD + Butyryl-ACP in the cytosol. Butyryl-[acyl-carrier protein]:malonyl-CoA (EC 1.3.1.9, 2.3.1.86), no gene assigned.
- NADPH + H+ + But-2-enoyl-[acyl-carrier protein] -> NADP + Butyryl-ACP in the cytosol. Butyryl-[acyl-carrier protein]:malonyl-CoA (EC 1.3.1.10), no gene assigned.
- H2O + Octadecenoyl-ACP -> H+ + Oleate + ACP in the cytosol. Oleoyl-[acyl-carrier-protein] hydrolase (EC 3.1.2.14), no gene assigned.
- NADPH + H+ + 3-Oxostearoyl-[acp] -> NADP + 3-Hydroxystearoyl-[acp] in the cytosol. 3oxoacyl-acp reductase (c18:0) (EC 1.1.1.100), no gene assigned.
- NADH + H+ + (2E)-Octadecenoyl-[acp] -> NAD + Stearoyl-[acyl-carrier protein] in the cytosol. rxn07579 (EC 1.3.1.-), no gene assigned.
- H2O + Octadecanoyl-ACP -> H+ + ocdca + ACP in the cytosol. fatty-acyl-ACP hydrolase (EC 3.1.2.14), no gene assigned.

Subsystem: Fatty acid biosynthesis